bin_026 (David-Lee86/min-com-choc): methylamine degradation II
Organism: an organism or community that the file does not name
3 reactions and 5 genes.

reaction | equation | compartment | EC | gene rule | PMID
RXN-12902: N-methyl-L-glutamate synthase | N5-methyl-L-glutamine + L-glutamate + H2O → L-glutamate + N-methyl-L-glutamate + ammonium | cytosol | - | (bin_026_contig368_2960_3166_+) or (bin_026_contig368_225_758_+) or (bin_026_contig368_1235_1747_+) or (bin_026_contig368_1839_2951_+) or (bin_026_contig368_987_1238_+) | -
METHYLGUTAMATE-DEHYDROGENASE-RXN: N-methyl-L-glutamate:(acceptor) oxidoreductase (demethylating) | H2O + an oxidized electron carrier + N-methyl-L-glutamate → L-glutamate + a reduced two electron carrier + formaldehyde | cytosol | - | - | -
GLUTAMATE--METHYLAMINE-LIGASE-RXN: L-Glutamate:methylamine ligase (ADP-forming) | methylamine + L-glutamate + ATP → N5-methyl-L-glutamine + phosphate + ADP + H+ | cytosol | - | - | -